One subsystem of EMBL GEMs Sutterella parvirubra YIT 11816, a genome-scale metabolic model of Sutterella parvirubra YIT 11816: 5 reactions and 6 genes.
The model file names no subsystems; reactions are grouped by the subsystem or pathway that their identifiers have in BiGG, VMH, KEGG or MetaCyc, so a group may be only a fragment of its pathway.

1. Quinon:iron(III) oxidoreductase
   2 Fe3+ [extracellular space] + Ubiquinol [cytosol] => 2 Fe2+ [extracellular space] + 2 H+ [extracellular space] + Ubiquinone [cytosol]

2. Hydrogenase (menaquinone8: 2 protons)
   2 H+ [cytosol] + H2 [cytosol] + Menaquinone 8 [cytosol] => Menaquinol 8 [cytosol] + 2 H+ [extracellular space]
   Genes: WP_008541897.1 and WP_008541898.1 and WP_008541899.1

3. NADH dehydrogenase
   3 H+ [cytosol] + Nicotinamide adenine dinucleotide - reduced [cytosol] + Ubiquinone [cytosol] => Nicotinamide adenine dinucleotide [cytosol] + 2 H+ [extracellular space] + Ubiquinol [cytosol]
   Genes: WP_008540631.1

4. Rubredoxin oxidoreductase
   Nicotinamide adenine dinucleotide - reduced + 2 Rubredoxin oxidized => H+ + Nicotinamide adenine dinucleotide + 2 Rubredoxin reduced  (cytosol)
   Genes: WP_008540567.1 and WP_008540828.1

5. Rubredoxin oxygen reductase
   4 H+ + O2 + 4 Rubredoxin reduced => 2 H2O + 4 Rubredoxin oxidized  (cytosol)

Genes: WP_008541897.1, WP_008541898.1, WP_008541899.1, WP_008540631.1, WP_008540567.1, WP_008540828.1

Subsystem: Energy Metabolism